Model Exported from COBRA Toolbox (hongzhonglu/yeast_GEM_multi_omics_analysis): Transport [c, vm]
Organism: Saccharomyces cerevisiae S288C
14 reactions and 1 gene.

1. H2O transport, cytoplasm-vacuolar membrane (r_3648)
   H2O (s_0803) <-> H2O (s_2976)  (cytoplasm)

2. phosphate transport, cytoplasm-vacuolar membrane (r_3649)
   phosphate (s_1322) <-> phosphate (s_2977)  (cytoplasm)
   Genes: PHO91 [YNR013C]

3. H+ transport, cytoplasm-vacuolar membrane (r_3650)
   H+ (s_0794) <-> H+ (s_3164)  (cytoplasm)

4. ATP transport, cytoplasm-vacuolar membrane (r_3651)
   ATP (s_0434) <-> ATP (s_3341)  (cytoplasm)

5. ADP transport, cytoplasm-vacuolar membrane (r_3652)
   ADP (s_0394) <-> ADP (s_3342)  (cytoplasm)

6. carbon dioxide transport, cytoplasm-vacuolar membrane (r_3653)
   CO2 (s_0456) <-> CO2 (s_3165)  (cytoplasm)

7. 1-phosphatidyl-1D-myo-inositol 3,5-bisphosphate (1-16:0, 2-16:1) transport, vacuolar membrane-cytoplasm (r_3654)
   1-phosphatidyl-1D-myo-inositol 3,5-bisphosphate (1-16:0, 2-16:1) (s_3416) <-> 1-phosphatidyl-1D-myo-inositol 3,5-bisphosphate (1-16:0, 2-16:1) (s_3600)  (cytoplasm)

8. 1-phosphatidyl-1D-myo-inositol 3,5-bisphosphate (1-16:1, 2-16:1) transport, vacuolar membrane-cytoplasm (r_3655)
   1-phosphatidyl-1D-myo-inositol 3,5-bisphosphate (1-16:1, 2-16:1) (s_3417) <-> 1-phosphatidyl-1D-myo-inositol 3,5-bisphosphate (1-16:1, 2-16:1) (s_3601)  (cytoplasm)

9. 1-phosphatidyl-1D-myo-inositol 3,5-bisphosphate (1-18:0, 2-16:1) transport, vacuolar membrane-cytoplasm (r_3656)
   1-phosphatidyl-1D-myo-inositol 3,5-bisphosphate (1-18:0, 2-16:1) (s_3418) <-> 1-phosphatidyl-1D-myo-inositol 3,5-bisphosphate (1-18:0, 2-16:1) (s_3602)  (cytoplasm)

10. 1-phosphatidyl-1D-myo-inositol 3,5-bisphosphate (1-18:1, 2-16:1) transport, vacuolar membrane-cytoplasm (r_3657)
   1-phosphatidyl-1D-myo-inositol 3,5-bisphosphate (1-18:1, 2-16:1) (s_3419) <-> 1-phosphatidyl-1D-myo-inositol 3,5-bisphosphate (1-18:1, 2-16:1) (s_3603)  (cytoplasm)

11. 1-phosphatidyl-1D-myo-inositol 3,5-bisphosphate (1-16:0, 2-18:1) transport, vacuolar membrane-cytoplasm (r_3658)
   1-phosphatidyl-1D-myo-inositol 3,5-bisphosphate (1-16:0, 2-18:1) (s_3420) <-> 1-phosphatidyl-1D-myo-inositol 3,5-bisphosphate (1-16:0, 2-18:1) (s_3604)  (cytoplasm)

12. 1-phosphatidyl-1D-myo-inositol 3,5-bisphosphate (1-16:1, 2-18:1) transport, vacuolar membrane-cytoplasm (r_3659)
   1-phosphatidyl-1D-myo-inositol 3,5-bisphosphate (1-16:1, 2-18:1) (s_3421) <-> 1-phosphatidyl-1D-myo-inositol 3,5-bisphosphate (1-16:1, 2-18:1) (s_3605)  (cytoplasm)

13. 1-phosphatidyl-1D-myo-inositol 3,5-bisphosphate (1-18:0, 2-18:1) transport, vacuolar membrane-cytoplasm (r_3660)
   1-phosphatidyl-1D-myo-inositol 3,5-bisphosphate (1-18:0, 2-18:1) (s_3422) <-> 1-phosphatidyl-1D-myo-inositol 3,5-bisphosphate (1-18:0, 2-18:1) (s_3606)  (cytoplasm)

14. 1-phosphatidyl-1D-myo-inositol 3,5-bisphosphate (1-18:1, 2-18:1) transport, vacuolar membrane-cytoplasm (r_3661)
   1-phosphatidyl-1D-myo-inositol 3,5-bisphosphate (1-18:1, 2-18:1) (s_3423) <-> 1-phosphatidyl-1D-myo-inositol 3,5-bisphosphate (1-18:1, 2-18:1) (s_3607)  (cytoplasm)